L_lactis_310 (DriesClose/Validation-PaRMMoSaHN): estradiol biosynthesis I (via estrone)
Organism: an organism or community that the file does not name
6 reactions and 1 gene.

1. Estradiol-17beta:NAD+ 17-oxidoreductase (rxn01692_c0), EC 1.1.1.62
   NAD + Estradiol ⇌ H+ + NADH + Estrone  (cytosol)
   Genes: MAHDIM_00735

2. Estradiol-17beta:NADP+ 17-oxidoreductase (rxn01693_c0), EC 1.1.1.62
   NADP + Estradiol ⇌ H+ + NADPH + Estrone  (cytosol)
   Genes: MAHDIM_00735

3. Estriol:NAD+ 17-oxidoreductase (rxn03200_c0), EC 1.1.1.62
   NAD + Estriol ⇌ H+ + NADH + 16alpha-Hydroxyestrone  (cytosol)
   Genes: MAHDIM_00735

4. Estriol:NADP+ 17-oxidoreductase (rxn03201_c0), EC 1.1.1.62
   NADP + Estriol ⇌ H+ + NADPH + 16alpha-Hydroxyestrone  (cytosol)
   Genes: MAHDIM_00735

5. 11beta,17beta-dihydroxy-4-androsten-3-one:NAD+ 17-oxidoreductase (rxn14007_c0), EC 1.1.1.62
   NAD + 11beta-Hydroxytestosterone ⇌ H+ + NADH + 4-Androsten-11beta-ol-3,17-dione  (cytosol)
   Genes: MAHDIM_00735

6. 11beta,17beta-dihydroxy-4-androsten-3-one:NADP+ 17-oxidoreductase (rxn14276_c0), EC 1.1.1.62
   NADP + 11beta-Hydroxytestosterone ⇌ H+ + NADPH + 4-Androsten-11beta-ol-3,17-dione  (cytosol)
   Genes: MAHDIM_00735